Staphylococcus aureus subsp. aureus N315 (matthiaskoenig/cy3sbml): Exchange and demand reactions
Organism: Staphylococcus aureus subsp. aureus N315
86 reactions.

Boundary reactions, extracellular, leaves the system: meso-2,6-Diaminoheptanedioate; Citrate-Mg; N-Acetyl-D-glucosamine; N-Acetylneuraminate; Adenosine; 2-Oxoglutarate; D-Alanine; L-Alanine; L-Arginine; L-Aspartate; Biotin; Choline; CO2; Co2+; L-Carnitine; Cu2+; L-Cysteine; Cytidine; Ethanol; Formate; D-Fructose; Galactitol; D-Gluconate; L-Glutamate; Glycine; D-Glyceraldehyde; Glycine betaine; Glycerol 3-phosphate; Glycerol; Guanine; Hexadecanoate (n-C16:0); L-Histidine; L-Isoleucine; potassium; D-Lactate; L-Lactate; Lactose; L-Leucine; L-Lysine; L-Malate; Maltose; D-Mannose; L-Methionine; magnesium; Mn2+; D-Mannitol; Molybdate; Sodium; Nicotinamide; Ammonium; nickel; Nitrite; Nitrate; Ornithine; L-Phenylalanine; Protoheme; Putrescine; D-Ribose; M Salicin -; L-Serine; Spermidine; Sucrose; L-Threonine; Thymidine; Trehalose; L-Tryptophan; L-Tyrosine; Uracil; Urea; Uridine; L-Valine; Xanthine; Zinc.
Boundary reactions, extracellular, both ways: Cytosine; Fe2+; D-Glucose; H2O; H+; Nicotinate; O2; Phosphate; L-Proline; Sulfate; Thiamin.
Boundary reactions, cytosol, leaves the system: S-Adenosyl-L-homocysteine; Glycolate.